Carotenoid biosynthesis in Saccharomyces cerevisiae
Subsystem of Saccharomyces cerevisiae_ActSeekN--2459.900716071449-2881.031673918169 (SandraCastilloPriego/CarveFungi), a genome-scale metabolic model of Saccharomyces cerevisiae. It holds 6 reactions.
The model file names no subsystems; reactions are grouped by the subsystem or pathway that their identifiers have in BiGG, VMH, KEGG or MetaCyc, so a group may be only a fragment of its pathway.

reaction | equation | compartment | EC | gene rule | PMID
UF00719_C: 15-cis-phytoene:acceptor oxidoreductase (1.3.99.28|1.3.99.29|1.3.99.30|1.3.99.31)_1 | 2 ferricytochrome c + 15-cis-phytoene → 2 ferrocytochrome c + all-trans-phytofluene | cytosol | 1.3.99.28, 1.3.99.29, 1.3.99.30, 1.3.99.31 | - | -
UF00720_C: 15-cis-phytoene:acceptor oxidoreductase (1.3.99.28|1.3.99.29|1.3.99.30|1.3.99.31|1.3.5.5)_1 | 2 ferricytochrome c + all-trans-phytofluene → 2 ferrocytochrome c + all-trans-zeta-carotene | cytosol | 1.3.99.28, 1.3.99.29, 1.3.99.30, 1.3.99.31, 1.3.5.5 | - | -
UF00666_C: zeta-Carotene, hydrogen-donor:oxygen oxidoreductase (1.3.5.6|1.3.99.26|1.3.99.28|1.3.99.30|1.3.99.31)_1 | 2 ferricytochrome c + all-trans-zeta-carotene → 2 ferrocytochrome c + neurosporene | cytosol | 1.3.5.6, 1.3.99.26, 1.3.99.28, 1.3.99.30, 1.3.99.31 | - | -
UF00667_C: Neurosporene, hydrogen-donor:oxygen oxidoreductase (1.3.5.6|1.3.99.26|1.3.99.30|1.3.99.31)_1 | 2 ferricytochrome c + neurosporene → lycopene + 2 ferrocytochrome c | cytosol | 1.3.5.6, 1.3.99.26, 1.3.99.30, 1.3.99.31 | - | -
UF02240_C: carotenoid beta-end group lyase (decyclizing) (5.5.1.19)_1 | lycopene → gamma-carotene | cytosol | 5.5.1.19 | - | -
UF02239_C: carotenoid beta-end group lyase (decyclizing) (5.5.1.19)_1 | gamma-carotene → beta-Carotene | cytosol | 5.5.1.19 | - | -